One subsystem of target_model_Cluster09_nrps_t1pks (kaist-sbml/gem), a genome-scale metabolic model of an organism or community that the file does not name: 17 reactions and 16 genes.

1. O-acetylhomoserine (thiol)-lyase
   Hydrogen sulfide + O-Acetyl-L-homoserine <-> Acetate + H+ + L-Homocysteine  (cytoplasm)
   Genes: SAP1_RS36375 or SAP1_RS17170

2. cystathionine gamma-synthase
   O-Acetyl-L-homoserine + L-Cysteine <-> L-Cystathionine + Acetate + H+  (cytoplasm)
   Genes: SAP1_RS36375 or SAP1_RS17170

3. adenosylhomocysteinase
   H2O + S-Adenosyl-L-homocysteine <-> L-Homocysteine + Adenosine  (cytoplasm)
   Genes: SAP1_RS26125

4. homocysteine S-methyltransferase, EC 2.1.1, 2.1.1.10
   L-Homocysteine + S-Adenosyl-L-methionine -> H+ + L-Methionine + S-Adenosyl-L-homocysteine  (cytoplasm)
   Genes: SAP1_RS11130

5. methionine adenosyltransferase, EC 2.5.1.6
   H2O + ATP + L-Methionine -> S-Adenosyl-L-methionine + Diphosphate + Phosphate  (cytoplasm)
   Genes: SAP1_RS35425

6. methionine synthase, EC 2.1.1.13
   5-Methyltetrahydrofolate + L-Homocysteine -> L-Methionine + H+ + 5,6,7,8-Tetrahydrofolate  (cytoplasm)
   Genes: SAP1_RS34345

7. 5-methyltetrahydropteroyltriglutamate-homocysteine S-methyltransferase, EC 2.1.1.14
   L-Homocysteine + 5-Methyltetrahydropteroyltri-L-glutamate -> Tetrahydropteroyltri-L-glutamate + L-Methionine  (cytoplasm)
   Genes: SAP1_RS10795

8. homoserine O-succinyltransferase, EC 2.3.1.46
   Succinyl-CoA + L-Homoserine -> O-Succinyl-L-homoserine + CoA  (cytoplasm)

9. O-succinylhomoserine lyase (L-cysteine), EC 2.5.1.48
   O-Succinyl-L-homoserine + L-Cysteine -> Succinate + L-Cystathionine + H+  (cytoplasm)
   Genes: SAP1_RS36375 or SAP1_RS17170

10. O-succinylhomoserine lyase (H2S), EC 2.5.1.-, 2.5.1.48
   Hydrogen sulfide + O-Succinyl-L-homoserine -> Succinate + L-Homocysteine + H+  (cytoplasm)
   Genes: SAP1_RS36375 or SAP1_RS17170

11. O-succinylhomoserine lyase (elimination)
   H2O + O-Succinyl-L-homoserine -> Succinate + 2-Oxobutanoate + H+ + Ammonium  (cytoplasm)
   Genes: SAP1_RS36375 or SAP1_RS17170

12. L-methionine-S-oxide reductase, EC 1.8.4.13, 1.8.4.14
   L-Methionine Sulfoxide + Reduced thioredoxin -> Oxidized thioredoxin + H2O + L-Methionine  (cytoplasm)
   Genes: (SAP1_RS37830 and SAP1_RS17180) or SAP1_RS22335 or SAP1_RS14660 or SAP1_RS22335 or SAP1_RS14660

13. L-methionine-R-sulfoxide reductase, EC 1.8.4.14
   L-methionine-R-sulfoxide + Reduced thioredoxin -> Oxidized thioredoxin + H2O + L-Methionine  (cytoplasm)
   Genes: (SAP1_RS37830 and SAP1_RS11600) or SAP1_RS22335 or SAP1_RS14660 or SAP1_RS22335 or SAP1_RS14660

14. spermidine synthase, EC 2.5.1.16
   Putrescine + S-Adenosylmethioninamine -> Spermidine + 5-Methylthioadenosine + H+  (cytoplasm)
   Genes: SAP1_RS23425

15. 5'-methylthioadenosine phosphorylase, EC 2.4.2.28
   Phosphate + 5-Methylthioadenosine -> Adenine + 5-Methylthio-5-deoxy-D-ribose 1-phosphate  (cytoplasm)
   Genes: SAP1_RS19065

16. 5-methylthioribose-1-phosphate isomerase, EC 5.3.1.23
   5-Methylthio-5-deoxy-D-ribose 1-phosphate <-> 5-Methylthio-5-deoxy-D-ribulose 1-phosphate  (cytoplasm)
   Genes: SAP1_RS26185 or SAP1_RS34300

17. spermine synthase, EC 2.5.1.16, 2.5.1.22
   Spermidine + S-Adenosylmethioninamine -> 5-Methylthioadenosine + H+ + Spermine  (cytoplasm)
   Genes: SAP1_RS23425

Subsystem: Methionine Metabolism